# Cutin, suberine and wax biosynthesis - Betaproteobacteria bacterium UKL13-2
KEGG pathway beb00073
Organism: Betaproteobacteria bacterium UKL13-2 (Prokaryotes > Bacteria > Betaproteobacteria > unclassified Betaproteobacteria)
Derived from the reference map by orthology, which does not show that the pathway is active here.
Class: Metabolism > Lipid metabolism

Reactions
* Long-chain acyl-CoA + Primary alcohol => Wax ester. Long-chain acyl-CoA + Long-chain alcohol <=> CoA + Wax ester (R13459, EC 2.3.1.75). Catalysed by wax synthase / diacylglycerol O-acyltransferase: AEM42_11060.
* Long-chain acyl-CoA => Long-chain alcohol. Long-chain acyl-CoA + 2 NADPH + 2 H+ <=> Long-chain alcohol + 2 NADP+ + CoA (R10104, EC 1.2.1.84). Catalysed by alcohol-forming fatty acyl-CoA reductase: AEM42_11095.
